Cardiolipin Biosynthesis CL(i-13:0/18:2(9Z,11Z)/i-17:0/a-13:0)[rac] (SMP0407639)

Organism: Mus musculus
Category: Metabolite Pathway / Metabolic

Summary
Cardiolipin (CL) is an important component of the inner mitochondrial membrane where it constitutes about 20% of the total lipid composition. It is essential for the optimal function of numerous enzymes that are involved in mitochondrial energy metabolism (Wikipedia). Cardiolipin biosynthesis occurs mainly in the mitochondria, but there also exists an alternative synthesis route for CDP-diacylglycerol that takes place in the endoplasmic reticulum. This second route may supplement this pathway. All membrane-localized enzymes are coloured dark green in the image. First, dihydroxyacetone phosphate (or glycerone phosphate) from glycolysis is used by the cytosolic enzyme glycerol-3-phosphate dehydrogenase [NAD(+)] to synthesize sn-glycerol 3-phosphate. Second, the mitochondrial outer membrane enzyme glycerol-3-phosphate acyltransferase esterifies an acyl-group to the sn-1 position of sn-glycerol 3-phosphate to form 1-acyl-sn-glycerol 3-phosphate (lysophosphatidic acid or LPA). Third, the enzyme 1-acyl-sn-glycerol-3-phosphate acyltransferase converts LPA into phosphatidic acid (PA or 1,2-diacyl-sn-glycerol 3-phosphate) by esterifying an acyl-group to the sn-2 position of the glycerol backbone. PA is then transferred to the inner mitochondrial membrane to continue cardiolipin synthesis. Fourth, magnesium-dependent phosphatidate cytidylyltransferase catalyzes the conversion of PA into CDP-diacylglycerol. Fifth, CDP-diacylglycerol--glycerol-3-phosphate 3-phosphatidyltransferase synthesizes phosphatidylglycerophosphate (PGP). Sixth, phosphatidylglycerophosphatase and protein-tyrosine phosphatase dephosphorylates PGP to form phosphatidylglycerol (PG). Last, cardiolipin synthase catalyzes the synthesis of cardiolipin by transferring a phosphatidyl group from a second CDP-diacylglycerol to PG. It requires a divalent metal cation cofactor.

References
PMID 3027100, PMID 3755721, PMID 3015943, PMID 1721057, PMID 16682971, PMID 16141072